Path2Models BMID000000140501: Phenylalanine metabolism
Organism: Streptococcus thermophilus (strain CNRZ 1066)
10 reactions and 13 genes.
The model assigns no subsystems; reactions are grouped by the KEGG pathway of their KEGG reaction, so a group may be only a fragment of its pathway. Arrows are two-way because the pipeline did not curate directions.

- H(+) + NADH(2-) + acetyl-CoA(4-) <-> CoA + acetaldehyde + NAD(+) in the intracellular. acetaldehyde:NAD+ oxidoreductase (CoA-acetylating) (EC 1.2.1.10), encoded by str1881 or str1882 or str1884. KEGG R00228.
- H(+) + NADH(2-) + 3-oxoadipyl-CoA(5-) <-> 3-hydroxyadipyl-CoA + NAD(+) in the intracellular. (S)-3-hydroxyacyl-CoA:NAD+ oxidoreductase (EC 1.1.1.157, 1.1.1.35), no gene assigned. KEGG R06941.
- H(+) + NADH(2-) + phenylacetaldehyde <-> 2-phenylethanol + NAD(+) in the intracellular. Phenylethylalcohol:NAD+ oxidoreductase (EC 1.1.1.1, 1.1.1.90), encoded by MetaCyc_GHWB_918_MONOMER or MetaCyc_GHWB_919_MONOMER or MetaCyc_GHWB_920_MONOMER or MetaCyc_GHWB_969_MONOMER. KEGG R02611.
- benzoate + glycine <-> N-benzoylglycine + H2O in the intracellular. N-Benzoylglycine amidohydrolase (EC 3.5.1.32), encoded by MetaCyc_GHWB_597_MONOMER or MetaCyc_GHWB_1345_MONOMER or MetaCyc_GHWB_1813_MONOMER. KEGG R01424.
- 2-oxoglutarate + L-phenylalanine <-> keto-phenylpyruvate + L-glutamate in the intracellular. L-Phenylalanine:2-oxoglutarate aminotransferase (EC 2.6.1.1, 2.6.1.24, 2.6.1.42, 2.6.1.5, 2.6.1.57, 2.6.1.58, 2.6.1.60, 2.6.1.7, 2.6.1.9), encoded by MetaCyc_GHWB_46_MONOMER or MetaCyc_GHWB_859_MONOMER. KEGG R00694.
- H2O + oxepin-CoA <-> 3-oxo-5,6-dehydrosuberyl-CoA semialdehyde in the intracellular. 2-oxepin-2(3H)-ylideneacetyl-CoA hydrolyase (EC 3.7.1.16), no gene assigned. KEGG R09836.
- H2O + 3-oxo-5,6-dehydrosuberyl-CoA semialdehyde + NADP(+) <-> 2 H(+) + 3-oxo-5,6-dehydrosuberyl-CoA + NADPH in the intracellular. 3-oxo-5,6-dehydrosuberyl-CoA semialdehyde:NADP+ oxidoreductase (EC 1.17.1.7), no gene assigned. KEGG R09820.
- oxepin-CoA <-> 2-(1,2-epoxy-1,2-dihydrophenyl)acetyl-CoA in the intracellular. 2-(1,2-epoxy-1,2-dihydrophenyl)acetyl-CoA isomerase (EC 5.3.3.18), encoded by MetaCyc_GHWB_430_MONOMER. KEGG R09837.
- H2O + 2-(1,2-epoxy-1,2-dihydrophenyl)acetyl-CoA + NADP(+) <-> H(+) + dioxygen + phenylacetyl-CoA(4-) + NADPH in the intracellular. phenylacetyl-CoA:oxygen oxidoreductase (1,2-epoxidizing) (EC 1.14.13.149), no gene assigned. KEGG R09838.
- diphosphate(3-) + AMP + phenylacetyl-CoA(4-) <-> CoA + ATP + phenylacetate in the intracellular. Phenylacetate:CoA ligase (EC 6.2.1.-, 6.2.1.30), no gene assigned. KEGG R02539.

Genes: str1881, str1882, str1884, MetaCyc_GHWB_597_MONOMER, MetaCyc_GHWB_1345_MONOMER, MetaCyc_GHWB_1813_MONOMER, MetaCyc_GHWB_46_MONOMER, MetaCyc_GHWB_859_MONOMER, MetaCyc_GHWB_430_MONOMER, MetaCyc_GHWB_918_MONOMER, MetaCyc_GHWB_919_MONOMER, MetaCyc_GHWB_920_MONOMER, MetaCyc_GHWB_969_MONOMER